One subsystem of AGORA2 Yersinia enterocolitica subsp palearctica 647 5307, a genome-scale metabolic model of Yersinia enterocolitica subsp palearctica 647 5307, version 2.01: 12 reactions and 19 genes.

1. S-Alkyl-L-cysteine S-oxide alkyl-sulfenate-lyase
   S-Alkyl-L-cysteine S-oxide ⇌ 2-aminoacrylic acid + Alkyl sulfenate  (cytosol)
   Genes: WP_005180341.1 or WP_005161731.1 or YEPA_RS18770

2. Adenosine phosphosulfate reductase (Menaquinol), EC 1.8.4.8
   Menaquinol 8 + Phosphoadenosine phosphosulfate → 2 H+ + Menaquinone 8 + adenosine 3,5-bismonophosphate(4-) + Sulfite  (cytosol)
   Genes: 940288.3.3643_12.peg

3. sulfite reductase (NADPH2), EC 1.8.1.2
   5 H+ + 3 NADPH + Sulfite → 3 H2O + Hydrogen sulfide + 3 NADP+  (cytosol)
   Genes: 940288.3.3644_14.peg or 940288.3.3645_15.peg

4. Thiosulfate thiol sulfurtransferase
   2 Reduced glutathione + thiosulfate(2-) ⇌ Oxidized glutathione + Hydrogen sulfide + Sulfite  (cytosol)
   Genes: WP_032899846.1

5. Thiosulfate Sulfurtransferase, EC 2.8.1.1
   hydrogen cyanide + thiosulfate(2-) ⇌ H+ + Sulfite + thiocyanate  (cytosol)
   Genes: YEPA_RS06720

6. thiol-containing-reductant:hydroperoxide oxidoreductase
   2 Aryl thiol + Hydroperoxide ⇌ H2O + alcohol + Oxidized thiol-containing reductant (R-S-S-R)  (cytosol)
   Genes: WP_005160596.1 or WP_005162091.1

7. 2-mercaptoethanesulfonate,acetoacetate:NADP+ oxidoreductase
   Acetoacetate + Coenzyme M + NADP+ ⇌ CO2 + NADPH + 2-(2-Oxopropylthio)ethanesulfonate  (cytosol)
   Genes: WP_005162772.1

8. S-Methyl-3-phospho-1-thio-D-glycerate phosphohydrolase
   H2O + S-Methyl-3-phospho-1-thio-D-glycerate ⇌ H+ + S-Methyl-1-thio-D-glycerate + phosphate  (cytosol)
   Genes: YEPA_RS06905 or WP_005159711.1

9. Sulfate adenyltransferase, EC 2.7.7.4
   ATP + GTP + H2O + sulfate → 5-adenylyl sulfate(2-) + GDP + phosphate + Diphosphate  (cytosol)
   Genes: (WP_005163310.1 or YEPA_RS17915) and YEPA_RS17910

10. Taurine dioxygenase, EC 1.14.11.17
   2-Oxoglutarate + O2 + Taurine → Aminoacetaldehyde + CO2 + H+ + Sulfite + Succinate  (cytosol)
   Genes: YEPA_RS07030

11. AMP,sulfite:thioredoxin-disulfide oxidoreductase(adenosine-5-phosphosulfate-forming), EC 1.8.4.10
   H2O + Phosphoadenosine phosphosulfate + Reduced thioredoxin → AMP + 2 H+ + phosphate + Sulfite + Oxidized thioredoxin  (cytosol)
   Genes: YEPA_RS17940 and unknown gene

12. Thioredoxin reductase (EC 1.8.1.9)
   H+ + NADPH + Oxidized thioredoxin ⇌ NADP+ + Reduced thioredoxin  (cytosol)
   Genes: YEPA_RS04275

Subsystem: Sulfur metabolism